One subsystem of Path2Models BMID000000140640, a genome-scale metabolic model of Isosphaera pallida (strain ATCC 43644 / DSM 9630 / IS1B): 1 reaction and 1 gene.
The model assigns no subsystems; reactions are grouped by the KEGG pathway of their KEGG reaction, so a group may be only a fragment of its pathway. Arrows are two-way because the pipeline did not curate directions.

1. MNXR17576_i, EC 3.10.1.1
   H2O + MNXM9281 <=> sulfate + MNXM9287  (intracellular)
   Genes: Isop_2942

Subsystem: Glycosaminoglycan degradation